Drug metabolism in Streptococcus pneumoniae GA44378
Subsystem of AGORA2 Streptococcus pneumoniae GA44378, a genome-scale metabolic model of Streptococcus pneumoniae GA44378, version 2.01. It holds 5 reactions and 3 genes.

1. Chloramphenicol Microbiota nitroreduction (CAP_NR)
   Chloramphenicol + H+ + NADPH ⇌ H2O + NADP+ + Nitrosochloramphenicol  (cytosol)
   Genes: 760823.3.568.peg

2. Clonazepam Microbiota nitroreduction (CZP_NR)
   Clonazepam + 3 H+ + 3 NADPH ⇌ 7-Aminoclonazepam + 2 H2O + 3 NADP+  (cytosol)
   Genes: 760823.3.568.peg

3. Cytidine Deaminase (Gemcitabine) (DFDCYTDD)
   Gemcitabine + H2O + H+ → 2,2-Difluorodeoxyuridine + Ammonium  (cytosol)
   Genes: 760823.3.774.peg

4. B-Galactosidase (Lactulose), Extracellular (GALASE_LACTLe)
   H2O + Lactulose → D-Fructose + D-Galactose  (extracellular space)
   Genes: 760823.3.591_8.peg

5. Nitrazepam Microbiota nitroreduction (NZP_NR)
   3 H+ + 3 NADPH + Nitrazepam, Benzalin, Neozepam ⇌ 7-Amino Nitrozepam + 2 H2O + 3 NADP+  (cytosol)
   Genes: 760823.3.568.peg

Genes: 760823.3.568.peg, 760823.3.774.peg, 760823.3.591_8.peg